Pentose phosphate pathway in Novosphingobium aromaticivorans (strain DSM 12444)
Subsystem of Path2Models BMID000000140503, a genome-scale metabolic model of Novosphingobium aromaticivorans (strain DSM 12444). It holds 20 reactions and 34 genes.
The model assigns no subsystems; reactions are grouped by the KEGG pathway of their KEGG reaction, so a group may be only a fragment of its pathway. Arrows are two-way because the pipeline did not curate directions.

- D-fructofuranose 1,6-bisphosphate(4-) ⇌ D-glyceraldehyde 3-phosphate + glycerone phosphate in the intracellular. D-fructose-1,6-bisphosphate D-glyceraldehyde-3-phosphate-lyase (glycerone-phosphate-forming) (EC 4.1.2.13), encoded by Saro_1964 or MetaCyc_GHBU_3355_MONOMER or MetaCyc_GHBU_1996_MONOMER.
- pyruvate + D-glyceraldehyde 3-phosphate ⇌ 2-dehydro-3-deoxy-6-phosphonato-D-gluconate(3-) in the intracellular. 2-dehydro-3-deoxy-D-gluconate-6-phosphate D-glyceraldehyde-3-phosphate-lyase (EC 4.1.2.-, 4.1.2.14), encoded by Saro_2568 or MetaCyc_GHBU_2613_MONOMER.
- H(+) + 2-dehydro-3-deoxy-6-phosphonato-D-gluconate(3-) + ADP ⇌ ATP + 2-dehydro-3-deoxy-D-gluconate in the intracellular. ATP:2-dehydro-3-deoxy-D-gluconate 6-phosphotransferase (EC 2.7.1.45), encoded by Saro_3516 or Saro_3673 or MetaCyc_GHBU_3684_MONOMER.
- H2O + 2-dehydro-3-deoxy-6-phosphonato-D-gluconate(3-) ⇌ 6-phosphonatooxy-D-gluconate in the intracellular. 6-Phospho-D-gluconate hydro-lyase(2-dehydro-3-deoxy-6-phospho-D-gluconate-forming) (EC 4.2.1.12), encoded by Saro_1895 or MetaCyc_GHBU_1923_MONOMER.
- H2O + 6-O-phosphono-D-glucono-1,5-lactone ⇌ H(+) + 6-phosphonatooxy-D-gluconate in the intracellular. 6-Phospho-D-glucono-1,5-lactone lactonohydrolase (EC 3.1.1.31), encoded by Saro_1894 or MetaCyc_GHBU_1922_MONOMER.
- CO(2) + D-ribulose 5-phosphate(2-) + NADPH ⇌ 6-phosphonatooxy-D-gluconate + NADP(+) in the intracellular. 6-phospho-D-gluconate:NADP+ 2-oxidoreductase (decarboxylating) (EC 1.1.1.-, 1.1.1.44), encoded by MetaCyc_GHBU_2881_MONOMER.
- H(+) + 6-O-phosphono-D-glucono-1,5-lactone + NADPH ⇌ NADP(+) + beta-D-glucose 6-phosphate(2-) in the intracellular. D-glucose-6-phosphate:NADP+ 1-oxidoreductase (EC 1.1.1.49), encoded by Saro_1893 or MetaCyc_GHBU_1921_MONOMER.
- alpha-D-glucose 6-phosphate(2-) ⇌ beta-D-glucose 6-phosphate(2-) in the intracellular. alpha-D-Glucose 6-phosphate ketol-isomerase (EC 5.1.3.15, 5.3.1.9), encoded by Saro_1809.
- sedoheptulose 7-phosphate(2-) + D-glyceraldehyde 3-phosphate ⇌ D-xylulose 5-phosphate(2-) + D-ribose 5-phosphate in the intracellular. Sedoheptulose-7-phosphate:D-glyceraldehyde-3-phosphate glycolaldehyde transferase (EC 2.2.1.1), encoded by Saro_1968 or MetaCyc_GHBU_2000_MONOMER.
- H(+) + AMP + 5-phosphoribosyl diphosphate ⇌ ATP + D-ribose 5-phosphate in the intracellular. ATP:D-ribose-5-phosphate diphosphotransferase (EC 2.7.6.1), encoded by Saro_0971 or Saro_3582 or MetaCyc_GHBU_3593_MONOMER or MetaCyc_GHBU_984_MONOMER.
- D-ribulose 5-phosphate(2-) ⇌ D-ribose 5-phosphate in the intracellular. D-ribose-5-phosphate aldose-ketose-isomerase (EC 5.3.1.20, 5.3.1.6), encoded by Saro_2239 or MetaCyc_GHBU_2279_MONOMER.
- alpha-D-ribose 1-phosphate(2-) ⇌ D-ribose 5-phosphate in the intracellular. D-Ribose 1,5-phosphomutase (EC 5.4.2.2, 5.4.2.7), encoded by Saro_1655.
- D-xylulose 5-phosphate(2-) ⇌ D-ribulose 5-phosphate(2-) in the intracellular. D-Ribulose-5-phosphate 3-epimerase (EC 5.1.3.1), encoded by Saro_0104 or MetaCyc_GHBU_104_MONOMER.
- D-xylulose 5-phosphate(2-) + D-erythrose 4-phosphate(2-) ⇌ D-glyceraldehyde 3-phosphate + beta-D-fructofuranose 6-phosphate(2-) in the intracellular. D-Fructose 6-phosphate:D-glyceraldehyde-3-phosphate glycolaldehyde transferase (EC 2.2.1.1), encoded by Saro_1968 or MetaCyc_GHBU_2000_MONOMER.
- D-erythrose 4-phosphate(2-) + beta-D-fructofuranose 6-phosphate(2-) ⇌ sedoheptulose 7-phosphate(2-) + D-glyceraldehyde 3-phosphate in the intracellular. sedoheptulose-7-phosphate:D-glyceraldehyde-3-phosphate glyceronetransferase (EC 2.2.1.2), encoded by Saro_2390 or MetaCyc_GHBU_2432_MONOMER.
- H2O + D-fructofuranose 1,6-bisphosphate(4-) ⇌ beta-D-fructofuranose 6-phosphate(2-) + phosphate in the intracellular. D-Fructose-1,6-bisphosphate 1-phosphohydrolase (EC 3.1.3.11), encoded by Saro_0021 or MetaCyc_GHBU_21_MONOMER.
- beta-D-fructofuranose 6-phosphate(2-) ⇌ alpha-D-glucose 6-phosphate(2-) in the intracellular. alpha-D-Glucose 6-phosphate ketol-isomerase (EC 5.3.1.9), encoded by Saro_1809 or MetaCyc_GHBU_1834_MONOMER.
- H(+) + D-fructofuranose 1,6-bisphosphate(4-) + ADP ⇌ ATP + beta-D-fructofuranose 6-phosphate(2-) in the intracellular. ATP:D-fructose-6-phosphate 1-phosphotransferase (EC 2.7.1.11), encoded by Saro_0021.
- H(+) + AMP + D-fructofuranose 1,6-bisphosphate(4-) ⇌ ADP + beta-D-fructofuranose 6-phosphate(2-) in the intracellular. ADP:D-fructose-6-phosphate 1-phosphotransferase (EC 2.7.1.146), encoded by Saro_0021.
- H2O + D-glucono-1,5-lactone ⇌ H(+) + D-gluconate in the intracellular. D-Glucono-1,5-lactone lactonohydrolase (EC 3.1.1.17), encoded by MetaCyc_GHBU_524_MONOMER or MetaCyc_GHBU_1015_MONOMER.

Genes: Saro_1964, MetaCyc_GHBU_3355_MONOMER, MetaCyc_GHBU_1996_MONOMER, Saro_0021, MetaCyc_GHBU_21_MONOMER, Saro_1809, MetaCyc_GHBU_1834_MONOMER, Saro_2568, MetaCyc_GHBU_2613_MONOMER, Saro_0971, Saro_3582, MetaCyc_GHBU_3593_MONOMER, MetaCyc_GHBU_984_MONOMER, Saro_1968, MetaCyc_GHBU_2000_MONOMER, Saro_2239, MetaCyc_GHBU_2279_MONOMER, Saro_0104, MetaCyc_GHBU_104_MONOMER, Saro_1894, MetaCyc_GHBU_1922_MONOMER, Saro_1893, MetaCyc_GHBU_1921_MONOMER, Saro_3516, Saro_3673, MetaCyc_GHBU_3684_MONOMER, Saro_1895, MetaCyc_GHBU_1923_MONOMER, Saro_2390, MetaCyc_GHBU_2432_MONOMER, Saro_1655, MetaCyc_GHBU_2881_MONOMER, MetaCyc_GHBU_524_MONOMER, MetaCyc_GHBU_1015_MONOMER